Selenoamino acid metabolism in an organism or community that the file does not name
Subsystem of 161_or_mb1_mdr_rdr_dp_mb2_lib_bz_fix (JorgeAEP/JorgeEspejel_MasterThesis), a genome-scale metabolic model of an organism or community that the file does not name. It holds 4 reactions and 2 genes.
The model file names no subsystems; reactions are grouped by the subsystem or pathway that their identifiers have in BiGG, VMH, KEGG or MetaCyc, so a group may be only a fragment of its pathway.

1. Selenate adenylyltransferase, EC 2.7.7.4
   ATP + H+ + Selenate → Adenylylselenate + Diphosphate  (cytosol)
   Genes: JKJGDJ_04645

2. Adenylyl-selenate kinase, EC 2.7.1.25
   Adenylylselenate + ATP → 3'-Phosphoadenylylselenate + ADP + H+  (cytosol)
   Genes: JKJGDJ_04645

3. O3-Acetyl-L-serine acetate-lyase (adding hydrogen sulfide), cytosol, EC 2.5.1.47
   O-Acetyl-L-serine + Selenide → Acetate + Selenocysteine  (cytosol)
   Genes: JKJGDJ_05431

4. Selenocysteine lyase (nadph)
   NADPH + Selenocysteine → L-Alanine + NADP+ + Selenide  (cytosol)